Biosynthesis of various antibiotics - Cutibacterium acnes 266
KEGG pathway paw00998
Organism: Cutibacterium acnes 266 (Prokaryotes > Bacteria > Actinomycetota > Cutibacterium)
Derived from the reference map by orthology, which does not show that the pathway is active here.
Class: Metabolism > Biosynthesis of other secondary metabolites

## Reactions
  Anthraniloyl-CoA => 2-Methylquinolin-4-ol. Anthraniloyl-CoA + 2 Malonyl-CoA <=> 2-Methylquinolin-4-ol + 3 CO2 + 3 CoA (R12049, EC 2.3.1.-). Catalysed by acyl carrier protein: PAZ_c10240.
  O-Phospho-L-serine => N-[(2S)-2-Amino-2-carboxyethyl]-L-glutamate. O-Phospho-L-serine + L-Glutamate <=> N-[(2S)-2-Amino-2-carboxyethyl]-L-glutamate + Orthophosphate (R11705, EC 2.5.1.140). Catalysed by N-(2-amino-2-carboxyethyl)-L-glutamate synthase: sbnA (PAZ_c13510).
